# Arginine and proline metabolism - Alteromonas sp. D210916BOD_24
KEGG pathway altd00330
Organism: Alteromonas sp. D210916BOD_24 (Prokaryotes > Bacteria > other Gammaproteobacteria > Alteromonas)
The steps and any description are KEGG's general ones. This genome's genes are matched to them by orthology.
Only part of this genome's gene assignments is listed here.
Class: Metabolism > Amino acid metabolism

Proline degradation, proline => glutamate (module M00970, complete in this genome)
1. L-Proline => (S)-1-Pyrroline-5-carboxylate. L-Proline + Quinone <=> (S)-1-Pyrroline-5-carboxylate + Hydroquinone (R01253, EC 1.5.5.2). Catalysed by RHH-type transcriptional regulator, proline utilization regulon repressor / proline dehydrogenase / delta 1-pyrroline-5-carboxylate dehydrogenase: putA (D210916_02640).
2. (S)-1-Pyrroline-5-carboxylate <=> L-Glutamate 5-semialdehyde. L-Glutamate 5-semialdehyde <=> (S)-1-Pyrroline-5-carboxylate + H2O (R03314). Non-enzymatic.
3. L-Glutamate 5-semialdehyde => L-Glutamate. L-Glutamate 5-semialdehyde + NADP+ + H2O <=> L-Glutamate + NADPH + H+ (R13148, EC 1.2.1.88). Catalysed by RHH-type transcriptional regulator, proline utilization regulon repressor / proline dehydrogenase / delta 1-pyrroline-5-carboxylate dehydrogenase: putA.

Arginine succinyltransferase pathway, arginine => glutamate (module M00879, partly present)
1. L-Arginine => N2-Succinyl-L-arginine. Succinyl-CoA + L-Arginine <=> CoA + N2-Succinyl-L-arginine (R00832, EC 2.3.1.109). Catalysed by arginine N-succinyltransferase: astA (D210916_00990).
2. N2-Succinyl-L-arginine => N2-Succinyl-L-ornithine. N2-Succinyl-L-arginine + 2 H2O <=> N2-Succinyl-L-ornithine + CO2 + 2 Ammonia (R04189, EC 3.5.3.23). Catalysed by succinylarginine dihydrolase: astB (D210916_17630).
3. N2-Succinyl-L-ornithine => N-Succinyl-L-glutamate 5-semialdehyde. Reaction R04217.
4. N-Succinyl-L-glutamate 5-semialdehyde => N-Succinyl-L-glutamate. N-Succinyl-L-glutamate 5-semialdehyde + NAD+ + H2O <=> N-Succinyl-L-glutamate + NADH + H+ (R05049, EC 1.2.1.71). Catalysed by succinylglutamic semialdehyde dehydrogenase: astD (D210916_00980).
5. N-Succinyl-L-glutamate => L-Glutamate. N-Succinyl-L-glutamate + H2O <=> L-Glutamate + Succinate (R00411, EC 3.5.1.96). Catalysed by succinylglutamate desuccinylase: astE (D210916_18710).

Proline biosynthesis, glutamate => proline (module M00015, partly present)
1. L-Glutamate => L-Glutamyl 5-phosphate. ATP + L-Glutamate <=> ADP + L-Glutamyl 5-phosphate (R00239, EC 2.7.2.11). Catalysed by glutamate 5-kinase: proB_1 (D210916_13760), proB_2 (D210916_32060).
2. L-Glutamyl 5-phosphate => L-Glutamate 5-semialdehyde. Reaction R03313.
3. L-Glutamate 5-semialdehyde <=> (S)-1-Pyrroline-5-carboxylate. L-Glutamate 5-semialdehyde <=> (S)-1-Pyrroline-5-carboxylate + H2O (R03314). Non-enzymatic.
4. (S)-1-Pyrroline-5-carboxylate <=> L-Proline. L-Proline + NADP+ <=> (S)-1-Pyrroline-5-carboxylate + NADPH + H+ (R01251, EC 1.5.1.2). Catalysed by pyrroline-5-carboxylate reductase: proC (D210916_24080).

Further reactions
- L-Arginine => Agmatine. L-Arginine <=> Agmatine + CO2 (R00566, EC 4.1.1.19). Catalysed by arginine decarboxylase: speA (D210916_30680).
- (S)-1-Pyrroline-5-carboxylate <=> L-Proline. L-Proline + NAD+ <=> (S)-1-Pyrroline-5-carboxylate + NADH + H+ (R01248, EC 1.5.1.2). Catalysed by pyrroline-5-carboxylate reductase: proC.
- L-Glutamate 5-semialdehyde => L-Glutamate. L-Glutamate 5-semialdehyde + NAD+ + H2O <=> L-Glutamate + NADH + H+ (R00245, EC 1.2.1.88). Catalysed by RHH-type transcriptional regulator, proline utilization regulon repressor / proline dehydrogenase / delta 1-pyrroline-5-carboxylate dehydrogenase: putA.
- (S)-1-Pyrroline-5-carboxylate => L-Glutamate. (S)-1-Pyrroline-5-carboxylate + NAD+ + 2 H2O <=> L-Glutamate + NADH + H+ (R00707, EC 1.2.1.88). Catalysed by RHH-type transcriptional regulator, proline utilization regulon repressor / proline dehydrogenase / delta 1-pyrroline-5-carboxylate dehydrogenase: putA.
- L-1-Pyrroline-3-hydroxy-5-carboxylate => Hydroxyproline. Hydroxyproline + NAD+ <=> L-1-Pyrroline-3-hydroxy-5-carboxylate + NADH + H+ (R03291, EC 1.5.1.2). Catalysed by pyrroline-5-carboxylate reductase: proC.
- L-1-Pyrroline-3-hydroxy-5-carboxylate => Hydroxyproline. Hydroxyproline + NADP+ <=> L-1-Pyrroline-3-hydroxy-5-carboxylate + NADPH + H+ (R03293, EC 1.5.1.2). Catalysed by pyrroline-5-carboxylate reductase: proC.
- L-4-Hydroxyglutamate semialdehyde => L-erythro-4-Hydroxyglutamate. L-erythro-4-Hydroxyglutamate + NADH + H+ <=> L-4-Hydroxyglutamate semialdehyde + NAD+ + H2O (R05051, EC 1.2.1.88). Catalysed by RHH-type transcriptional regulator, proline utilization regulon repressor / proline dehydrogenase / delta 1-pyrroline-5-carboxylate dehydrogenase: putA.
- L-1-Pyrroline-3-hydroxy-5-carboxylate => L-erythro-4-Hydroxyglutamate. L-1-Pyrroline-3-hydroxy-5-carboxylate + NAD+ + 2 H2O <=> L-erythro-4-Hydroxyglutamate + NADH + H+ (R04444, EC 1.2.1.88). Catalysed by RHH-type transcriptional regulator, proline utilization regulon repressor / proline dehydrogenase / delta 1-pyrroline-5-carboxylate dehydrogenase: putA.
- L-1-Pyrroline-3-hydroxy-5-carboxylate => L-erythro-4-Hydroxyglutamate. L-1-Pyrroline-3-hydroxy-5-carboxylate + NADP+ + 2 H2O <=> L-erythro-4-Hydroxyglutamate + NADPH + H+ (R04445, EC 1.2.1.88). Catalysed by RHH-type transcriptional regulator, proline utilization regulon repressor / proline dehydrogenase / delta 1-pyrroline-5-carboxylate dehydrogenase: putA.
- Peptide => L-Proline. Peptide + H2O <=> L-Proline + Peptide (R00135, EC 3.4.11.5). Catalysed by proline iminopeptidase: pip (D210916_28390).

Modules complete in this genome
- Proline degradation, proline => glutamate (M00970)
